Path2Models BMID000000141351: Stilbenoid, diarylheptanoid and gingerol biosynthesis
Organism: Aspergillus niger (strain CBS 513.88 / FGSC A1513)
1 reaction and 1 gene.
The model assigns no subsystems; reactions are grouped by the KEGG pathway of their KEGG reaction, so a group may be only a fragment of its pathway. Arrows are two-way because the pipeline did not curate directions.

1. R04257 (MNXR59619_i), EC 1.14.-.-
   piceatannol <=> trans-resveratrol  (intracellular)
   Genes: ANI_1_2128184